Ubiquinone and other terpenoid-quinone biosynthesis in Ruminococcaceae bacterium CPB6
Subsystem of 1572656.0 (lanl/friendlyNets), a genome-scale metabolic model of Ruminococcaceae bacterium CPB6. It holds 11 reactions and 5 genes.
The model file names no subsystems; reactions are grouped by the subsystem or pathway that their identifiers have in BiGG, VMH, KEGG or MetaCyc, so a group may be only a fragment of its pathway.

1. L-Tyrosine:2-oxoglutarate aminotransferase, EC 2.6.1.1, 2.6.1.5, 2.6.1.57
   2-Oxoglutarate + L-Tyrosine <=> L-Glutamate + p-hydroxyphenylpyruvate  (cytosol)
   Genes: WP_086036908.1 or WP_086035414.1 or WP_086035082.1 or WP_157658938.1 or WP_086035746.1

2. chorismate pyruvate-lyase (4-hydroxybenzoate-forming), EC 4.1.3.40
   Chorismate => 4-Hydroxybenzoate + Pyruvate  (cytosol)

3. all-trans-octaprenyl-diphosphate:4-hydroxybenzoate 3-octaprenyltransferase, EC 2.5.1.-, 2.5.1.39
   4-Hydroxybenzoate + Farnesylfarnesylgeraniol => 3-Octaprenyl-4-hydroxybenzoate + PPi + H+  (cytosol)

4. Chorismate hydroxymutase, EC 5.4.4.2, 5.4.99.6
   Chorismate => Isochorismate  (cytosol)

5. 2-succinyl-5-enolpyruvyl-6-hydroxy-3-cyclohexene-1-carboxylate synthase, EC 2.2.1.9
   Isochorismate + 2-Oxoglutarate + H+ => CO2 + 2-Succinyl-5-enolpyruvyl-6-hydroxy-3-cyclohexene-1-carboxylate  (cytosol)

6. 2-succinyl-6-hydroxy-2,4-cyclohexadiene-1-carboxylate synthase, EC 4.2.99.20
   2-Succinyl-5-enolpyruvyl-6-hydroxy-3-cyclohexene-1-carboxylate => SHCHC + Pyruvate  (cytosol)

7. (1R,6R)-6-hydroxy-2-succinylcyclohexa-2,4-diene-1-carboxylate hydrolyase (2-succinylbenzoate-forming), EC 4.2.1.113
   SHCHC => H2O + Succinylbenzoate  (cytosol)

8. O-Succinylbenzoate:CoA ligase (AMP-forming), EC 6.2.1.26
   Succinylbenzoate + ATP + CoA => PPi + AMP + H+ + Succinylbenzoyl-CoA  (cytosol)

9. rxn03396, EC 1.14.13.-
   2-Octaprenyl-6-methoxyphenol + NADPH + O2 => H2O + NADP + H+ + 2-Octaprenyl-6-methoxy-1,4-benzoquinone  (cytosol)

10. rxn03397_c0, EC 2.1.1.201
   2-Octaprenyl-6-methoxy-1,4-benzoquinone + S-Adenosyl-L-methionine => 2-Octaprenyl-3-methyl-6-methoxy-1,4-benzoquinone + S-Adenosyl-homocysteine + H+  (cytosol)

11. 2-Octaprenyl-3-methyl-6-methoxy-1,4-benzoquinone ,NADPH2:oxygen oxidoreductase, EC 1.14.13.-
   O2 + NADPH + H+ + 2-Octaprenyl-3-methyl-6-methoxy-1,4-benzoquinone => 2-Octaprenyl-3-methyl-5-hydroxy-6-methoxy-1,4-benzoquinone + H2O + NADP  (cytosol)

Genes: WP_086036908.1, WP_086035414.1, WP_086035082.1, WP_157658938.1, WP_086035746.1